# Microbial metabolism in diverse environments - Burkholderia sp. JP2-270 (part 2 of 3)
KEGG pathway burk01120
Organism: Burkholderia sp. JP2-270 (Prokaryotes > Bacteria > Betaproteobacteria > Burkholderia)
Genes are placed on KEGG's reference pathway by orthology. The organism may not use every step.

Further reactions
  2-Methylbenzaldehyde <=> o-Toluate. 2-Methylbenzaldehyde + NADP+ + H2O <=> o-Toluate + NADPH + H+ (R05663, EC 1.2.1.28). Catalysed by benzaldehyde dehydrogenase (NAD): DM992_18240, DM992_41140, DM992_41230.
  3-Methylbenzaldehyde <=> m-Methylbenzoate. 3-Methylbenzaldehyde + NADP+ + H2O <=> m-Methylbenzoate + NADPH + H+ (R05664, EC 1.2.1.28). Catalysed by benzaldehyde dehydrogenase (NAD): DM992_18240, DM992_41140, DM992_41230.
  Acetate <=> Acetyl-CoA. ATP + Acetate + CoA <=> AMP + Diphosphate + Acetyl-CoA (R00235, EC 6.2.1.1). Catalysed by acetyl-CoA synthetase: acs (DM992_09150), DM992_14910, DM992_22475, acs (DM992_23395), DM992_35330, DM992_39785.
  10-Formyltetrahydrofolate <=> 5,10-Methenyltetrahydrofolate. 5,10-Methenyltetrahydrofolate + H2O <=> 10-Formyltetrahydrofolate + H+ (R01655, EC 3.5.4.9). Catalysed by methylenetetrahydrofolate dehydrogenase (NADP+) / methenyltetrahydrofolate cyclohydrolase: DM992_09530.
  5,10-Methenyltetrahydrofolate <=> 5,10-Methylenetetrahydrofolate. 5,10-Methylenetetrahydrofolate + NADP+ <=> 5,10-Methenyltetrahydrofolate + NADPH (R01220, EC 1.5.1.5). Catalysed by methylenetetrahydrofolate dehydrogenase (NADP+) / methenyltetrahydrofolate cyclohydrolase: DM992_09530.
  5,10-Methylenetetrahydrofolate <=> 5-Methyltetrahydrofolate. 5-Methyltetrahydrofolate + NAD+ <=> 5,10-Methylenetetrahydrofolate + NADH + H+ (R07168, EC 1.5.1.54). Catalysed by methylenetetrahydrofolate reductase (NADH): metF (DM992_02905).
  Naphthalene <=> cis-1,2-Dihydronaphthalene-1,2-diol. Naphthalene + Oxygen + NADH + H+ <=> cis-1,2-Dihydronaphthalene-1,2-diol + NAD+ (R02968, EC 1.14.12.12). Catalysed by naphthalene 1,2-dioxygenase ferredoxin component: DM992_22155.
  (2R)-3-Sulfolactate <=> 3-Sulfopyruvate. (2R)-3-Sulfolactate + NAD+ <=> 3-Sulfopyruvate + NADH + H+ (R07136, EC 1.1.1.37). Catalysed by malate dehydrogenase: DM992_30510.
  D-Galactonate <=> 2-Dehydro-3-deoxy-D-galactonate. D-Galactonate <=> 2-Dehydro-3-deoxy-D-galactonate + H2O (R03033, EC 4.2.1.6). Catalysed by galactonate dehydratase: DM992_06645.
  3-Oxopropanoate <=> Acetyl-CoA. 3-Oxopropanoate + CoA + NAD+ <=> Acetyl-CoA + CO2 + NADH + H+ (R00705, EC 1.2.1.18, 1.2.1.27). Catalysed by malonate-semialdehyde dehydrogenase (acetylating) / methylmalonate-semialdehyde dehydrogenase: mmsA (DM992_14335), mmsA (DM992_18680), mmsA (DM992_20065), mmsA (DM992_22470).
  3-Oxopropanoate <=> Acetyl-CoA. 3-Oxopropanoate + CoA + NADP+ <=> Acetyl-CoA + CO2 + NADPH + H+ (R00706, EC 1.2.1.18). Catalysed by malonate-semialdehyde dehydrogenase (acetylating) / methylmalonate-semialdehyde dehydrogenase: mmsA.
  Glycerone <=> Glycerone phosphate. ATP + Glycerone <=> ADP + Glycerone phosphate (R01011, EC 2.7.1.29). Catalysed by triose/dihydroxyacetone kinase / FAD-AMP lyase (cyclizing): DM992_35060.
  D-Fructose 6-phosphate <=> D-Fructose 1,6-bisphosphate. ATP + D-Fructose 6-phosphate <=> ADP + D-Fructose 1,6-bisphosphate (R00756, EC 2.7.1.11). Catalysed by 6-phosphofructokinase 2: DM992_17795, DM992_35780.
  (S)-Malate <=> Pyruvate + CO2. (S)-Malate + NADP+ <=> Pyruvate + CO2 + NADPH + H+ (R00216, EC 1.1.1.40). Catalysed by malate dehydrogenase (oxaloacetate-decarboxylating)(NADP+): DM992_00850, DM992_02585, DM992_28100.
  Benzaldehyde <=> Benzoate. Benzaldehyde + NAD+ + H2O <=> Benzoate + NADH + H+ (R01419, EC 1.2.1.28). Catalysed by benzaldehyde dehydrogenase (NAD): DM992_18240, DM992_41140, DM992_41230.
  Thiosulfate <=> Tetrathionate. 2 Thiosulfate + 2 Ferricytochrome c <=> Tetrathionate + 2 Ferrocytochrome c (R00029, EC 1.8.2.2). Catalysed by thiosulfate dehydrogenase: DM992_23845.
  Thiosulfate <=> Sulfate. Thiosulfate + 5 H2O + 8 Ferricytochrome c <=> 2 Sulfate + 8 Ferrocytochrome c + 10 H+ (R10151). Catalysed by sulfane dehydrogenase subunit SoxC: soxC (DM992_38420); S-disulfanyl-L-cysteine oxidoreductase SoxD: DM992_38415.
  Salicylate <=> 2,5-Dihydroxybenzoate. Salicylate + NADH + Oxygen + H+ <=> 2,5-Dihydroxybenzoate + NAD+ + H2O (R07709, EC 1.14.13.172). Catalysed by naphthalene 1,2-dioxygenase ferredoxin component: DM992_22155; salicylate 5-hydroxylase large subunit: DM992_22165; salicylate 5-hydroxylase small subunit: DM992_22160.
  Salicylate <=> 2,5-Dihydroxybenzoate. Salicylate + NADPH + Oxygen + H+ <=> 2,5-Dihydroxybenzoate + NADP+ + H2O (R07710, EC 1.14.13.172). Catalysed by naphthalene 1,2-dioxygenase ferredoxin component: DM992_22155; salicylate 5-hydroxylase large subunit: DM992_22165; salicylate 5-hydroxylase small subunit: DM992_22160.
  Acetaldehyde <=> Acetate. Acetaldehyde + NAD+ + H2O <=> Acetate + NADH + H+ (R00710, EC 1.2.1.3). Catalysed by aldehyde dehydrogenase (NAD+): DM992_08030, DM992_11930, DM992_33150, DM992_34100, DM992_34820.
  Acetaldehyde <=> Acetate. Acetaldehyde + NADP+ + H2O <=> Acetate + NADPH + H+ (R00711, EC 1.2.1.-). Catalysed by aldehyde dehydrogenase: DM992_03230.
  Glycolate <=> Glyoxylate. Glycolate + NADP+ <=> Glyoxylate + NADPH + H+ (R00465, EC 1.1.1.79). Catalysed by glyoxylate/hydroxypyruvate/2-ketogluconate reductase: DM992_12090, DM992_16080; glyoxylate/hydroxypyruvate reductase: DM992_05055, DM992_34180.
  Glycolate <=> Glyoxylate. Glycolate + Oxygen <=> Glyoxylate + Hydrogen peroxide (R00475, EC 1.1.3.15). Catalysed by glycolate dehydrogenase FAD-linked subunit: DM992_00335, DM992_25855, DM992_38455; glycolate dehydrogenase FAD-binding subunit: DM992_00340, DM992_25860, DM992_38460; glycolate dehydrogenase iron-sulfur subunit: DM992_00345, DM992_25865, DM992_38465.
  Glycolate <=> Glyoxylate. Glycolate + Acceptor <=> Glyoxylate + Reduced acceptor (R00476, EC 1.1.99.14). Catalysed by glycolate dehydrogenase FAD-linked subunit: DM992_00335, DM992_25855, DM992_38455; glycolate dehydrogenase FAD-binding subunit: DM992_00340, DM992_25860, DM992_38460; glycolate dehydrogenase iron-sulfur subunit: DM992_00345, DM992_25865, DM992_38465.
  Glycolate <=> Glyoxylate. Glycolate + NAD+ <=> Glyoxylate + NADH + H+ (R00717, EC 1.1.1.29). Catalysed by glycerate dehydrogenase: DM992_12625.
  Succinate <=> Succinyl-CoA. Succinyl-CoA + Acetate <=> Acetyl-CoA + Succinate (R10343, EC 2.8.3.18). Catalysed by succinyl-CoA:acetate CoA-transferase: DM992_19590.
  Fumarate + Acetoacetate <=> 4-Fumarylacetoacetate. Acetoacetate + Fumarate <=> 4-Fumarylacetoacetate + H2O (R01364, EC 3.7.1.2). Catalysed by fumarylacetoacetase: fahA (DM992_17495); fumarylacetoacetate (FAA) hydrolase: DM992_05280.
  (S)-Malate <=> Glyoxylate. (S)-Malate + CoA <=> Acetyl-CoA + H2O + Glyoxylate (R00472, EC 2.3.3.9). Catalysed by malate synthase: DM992_10105, DM992_25880.
  Pyruvate <=> Phosphoenolpyruvate. ATP + Pyruvate <=> ADP + Phosphoenolpyruvate (R00200, EC 2.7.1.40). Catalysed by pyruvate kinase: pyk (DM992_06835), pyk (DM992_36845).
  Phosphoenolpyruvate <=> 3-Phosphonopyruvate (R00661, EC 5.4.2.9). Catalysed by phosphoenolpyruvate phosphomutase: aepX (DM992_19615).
  3-Phosphonopyruvate <=> Phosphonoacetaldehyde. 3-Phosphonopyruvate <=> Phosphonoacetaldehyde + CO2 (R04053, EC 4.1.1.82). Catalysed by phosphonopyruvate decarboxylase: aepY (DM992_19620).
  Phosphonoacetaldehyde <=> Phosphonoacetate. Phosphonoacetaldehyde + NAD+ + H2O <=> Phosphonoacetate + NADH + H+ (R04251, EC 1.2.1.-). Catalysed by phosphonoacetaldehyde dehydrogenase: phnY (DM992_04080), phnY (DM992_24150).
  Phosphonoacetate <=> Acetate. Phosphonoacetate + H2O <=> Acetate + Orthophosphate (R00318, EC 3.11.1.2). Catalysed by phosphonoacetate hydrolase: phnA (DM992_04075), phnA (DM992_24155).
  Pyruvate <=> Acetyl-CoA. Pyruvate + CoA + NAD+ <=> Acetyl-CoA + CO2 + NADH + H+ (R00209, EC 1.2.1.104). Catalysed by pyruvate dehydrogenase E1 component subunit alpha: pdhA (DM992_39790); pyruvate dehydrogenase E1 component subunit beta: DM992_39795; pyruvate dehydrogenase E1 component: aceE (DM992_09545), aceE (DM992_15015), DM992_27470; dihydrolipoyl dehydrogenase: lpdA (DM992_09560), lpdA (DM992_13650), lpdA (DM992_15360); pyruvate dehydrogenase E2 component (dihydrolipoyllysine-residue acetyltransferase): aceF (DM992_09550), DM992_11440, DM992_39800.
  Pyruvate + Succinate semialdehyde <=> 2,4-Dihydroxyhept-2-enedioate. Succinate semialdehyde + Pyruvate <=> 2,4-Dihydroxyhept-2-enedioate (R01647, EC 4.1.2.52). Catalysed by 4-hydroxy-2-oxoheptanedioate aldolase: hpaI (DM992_19085).
  Succinate semialdehyde <=> Succinate. Succinate semialdehyde + NAD+ + H2O <=> Succinate + NADH + H+ (R00713, EC 1.2.1.16). Catalysed by succinate-semialdehyde dehydrogenase / glutarate-semialdehyde dehydrogenase: DM992_11095, DM992_17955, DM992_18075, DM992_24470, DM992_34195, DM992_34310, DM992_40130.
  Succinate semialdehyde <=> Succinate. Succinate semialdehyde + NADP+ + H2O <=> Succinate + NADPH + H+ (R00714, EC 1.2.1.16, 1.2.1.79). Catalysed by succinate-semialdehyde dehydrogenase / glutarate-semialdehyde dehydrogenase: DM992_11095, DM992_17955, DM992_18075, DM992_24470, DM992_34195, DM992_34310, DM992_40130.
  (S)-3-Hydroxybutanoyl-CoA <=> Acetoacetyl-CoA. (S)-3-Hydroxybutanoyl-CoA + NADP+ <=> Acetoacetyl-CoA + NADPH + H+ (R01976, EC 1.1.1.157). Catalysed by 3-hydroxybutyryl-CoA dehydrogenase: DM992_28815, DM992_32055, DM992_36800.
  4-Methylcatechol <=> 3-Methyl-cis,cis-hexadienedioate. 4-Methylcatechol + Oxygen <=> 3-Methyl-cis,cis-hexadienedioate (R05299, EC 1.13.11.1). Catalysed by catechol 1,2-dioxygenase: catA.
  3-Methyl-cis,cis-hexadienedioate <=> 3-Methylmuconolactone (R09229, EC 5.5.1.1). Catalysed by muconate cycloisomerase: DM992_29655, DM992_37885.
  Oxaloacetate <=> Phosphoenolpyruvate. GTP + Oxaloacetate <=> GDP + Phosphoenolpyruvate + CO2 (R00431, EC 4.1.1.32). Catalysed by phosphoenolpyruvate carboxykinase (GTP): DM992_32795.
  Oxaloacetate <=> Phosphoenolpyruvate. ITP + Oxaloacetate <=> IDP + Phosphoenolpyruvate + CO2 (R00726, EC 4.1.1.32). Catalysed by phosphoenolpyruvate carboxykinase (GTP): DM992_32795.
  L-Glutamate <=> L-Glutamine. 2 L-Glutamate + NADP+ <=> L-Glutamine + 2-Oxoglutarate + NADPH + H+ (R00114, EC 1.4.1.13). Catalysed by glutamate synthase (NADPH) large chain: DM992_02110; glutamate synthase (NADPH) small chain: gltD.
  L-Glutamate <=> 2-Oxoglutarate. L-Glutamate + NAD+ + H2O <=> 2-Oxoglutarate + Ammonia + NADH + H+ (R00243, EC 1.4.1.2, 1.4.1.3). Catalysed by glutamate dehydrogenase (NAD(P)+): DM992_00665; glutamate dehydrogenase: DM992_31315.
  2-Oxoglutarate <=> Succinyl-CoA. 2-Oxoglutarate + CoA + NAD+ <=> Succinyl-CoA + CO2 + NADH + H+ (R08549, EC 1.2.1.105). Catalysed by 2-oxoglutarate dehydrogenase E1 component: sucA (DM992_13660); dihydrolipoyl dehydrogenase: lpdA; 2-oxoglutarate dehydrogenase E2 component (dihydrolipoamide succinyltransferase): DM992_13655.
  4-Aminobutanoate <=> Succinate semialdehyde. 4-Aminobutanoate + 2-Oxoglutarate <=> Succinate semialdehyde + L-Glutamate (R01648, EC 2.6.1.19). Catalysed by 4-aminobutyrate aminotransferase: DM992_24465.
  L-Glutamate <=> L-Glutamyl-tRNA(Glu). tRNA(Glu) + L-Glutamate + ATP <=> L-Glutamyl-tRNA(Glu) + Diphosphate + AMP (R05578, EC 6.1.1.17). Catalysed by glutamyl-tRNA synthetase: DM992_10050.
  L-Glutamyl-tRNA(Glu) <=> (S)-4-Amino-5-oxopentanoate. L-Glutamyl-tRNA(Glu) + NADPH + H+ <=> (S)-4-Amino-5-oxopentanoate + tRNA(Glu) + NADP+ (R04109, EC 1.2.1.70). Catalysed by glutamyl-tRNA reductase: DM992_01505.
  (S)-4-Amino-5-oxopentanoate <=> 5-Aminolevulinate. 5-Aminolevulinate <=> (S)-4-Amino-5-oxopentanoate (R02272, EC 5.4.3.8). Catalysed by glutamate-1-semialdehyde 2,1-aminomutase: hemL (DM992_16860), DM992_25670.
  5-Aminolevulinate <=> Porphobilinogen. 2 5-Aminolevulinate <=> Porphobilinogen + 2 H2O (R00036, EC 4.2.1.24). Catalysed by porphobilinogen synthase: DM992_02230.
  Porphobilinogen <=> Hydroxymethylbilane. 4 Porphobilinogen + H2O <=> Hydroxymethylbilane + 4 Ammonia (R00084, EC 2.5.1.61). Catalysed by hydroxymethylbilane synthase: DM992_08000.
  Hydroxymethylbilane <=> Uroporphyrinogen III. Hydroxymethylbilane <=> Uroporphyrinogen III + H2O (R03165, EC 4.2.1.75). Catalysed by uroporphyrinogen III methyltransferase / synthase: DM992_08005.
  Uroporphyrinogen III <=> Precorrin 2. 2 S-Adenosyl-L-methionine + Uroporphyrinogen III <=> 2 S-Adenosyl-L-homocysteine + Precorrin 2 (R03194, EC 2.1.1.107). Catalysed by uroporphyrin-III C-methyltransferase: cobA (DM992_07755), cobA (DM992_12900), cobA (DM992_32215); uroporphyrinogen III methyltransferase / synthase: DM992_08005.
  Isocitrate <=> Glyoxylate. Isocitrate <=> Succinate + Glyoxylate (R00479, EC 4.1.3.1). Catalysed by isocitrate/methylisocitrate lyase: DM992_10125, DM992_22905.
  3-Phospho-D-glycerate <=> 3-Phosphonooxypyruvate. 3-Phospho-D-glycerate + NAD+ <=> 3-Phosphonooxypyruvate + NADH + H+ (R01513, EC 1.1.1.95). Catalysed by D-3-phosphoglycerate dehydrogenase / 2-oxoglutarate reductase: DM992_04135.
  D-Glyceraldehyde 3-phosphate <=> 3-Phospho-D-glycerate. D-Glyceraldehyde 3-phosphate + NADP+ + H2O <=> 3-Phospho-D-glycerate + NADPH + H+ (R01058, EC 1.2.1.9). Catalysed by glyceraldehyde-3-phosphate dehydrogenase (NADP+): DM992_28015.
  Glycerone phosphate <=> Methylglyoxal. Glycerone phosphate <=> Methylglyoxal + Orthophosphate (R01016, EC 4.2.3.3). Catalysed by methylglyoxal synthase: DM992_08595.
  D-Ribose 5-phosphate <=> 5-Phospho-alpha-D-ribose 1-diphosphate. ATP + D-Ribose 5-phosphate <=> AMP + 5-Phospho-alpha-D-ribose 1-diphosphate (R01049, EC 2.7.6.1). Catalysed by ribose-phosphate pyrophosphokinase: DM992_05870, DM992_20545, DM992_40425.
  L-Lysine <=> N6-Hydroxy-L-lysine. L-Lysine + Oxygen + NADPH + H+ <=> N6-Hydroxy-L-lysine + NADP+ + H2O (R00448, EC 1.14.13.59). Catalysed by lysine N6-hydroxylase: DM992_33275.
  N6-Hydroxy-L-lysine <=> N6-Acetyl-N6-hydroxy-L-lysine. Acetyl-CoA + N6-Hydroxy-L-lysine <=> CoA + N6-Acetyl-N6-hydroxy-L-lysine (R03168, EC 2.3.1.102). Catalysed by acetyl CoA:N6-hydroxylysine acetyl transferase: DM992_12955, DM992_12975.
  D-Lysine <=> 6-Amino-2-oxohexanoate. D-Lysine + 2-Oxo acid <=> 6-Amino-2-oxohexanoate + D-Amino acid (R02851, EC 2.6.1.21). Catalysed by D-alanine transaminase: DM992_05390.
  Delta1-Piperideine-2-carboxylate <=> L-Pipecolate. L-Pipecolate + NAD+ <=> Delta1-Piperideine-2-carboxylate + NADH + H+ (R02201, EC 1.5.1.1). Catalysed by 1-piperideine-2-carboxylate/1-pyrroline-2-carboxylate reductase [NAD(P)H]: DM992_18470.
  L-Serine <=> O-Acetyl-L-serine. L-Serine + Acetyl-CoA <=> O-Acetyl-L-serine + CoA (R00586, EC 2.3.1.30). Catalysed by serine O-acetyltransferase: cysE (DM992_09835), DM992_26210, DM992_28275.
  Hydrogen sulfide + O-Acetyl-L-serine <=> Acetate + L-Cysteine. O-Acetyl-L-serine + Hydrogen sulfide <=> L-Cysteine + Acetate (R00897, EC 2.5.1.47). Catalysed by cysteine synthase: DM992_12155.
  L-Serine <=> 5,10-Methylenetetrahydromethanopterin. L-Serine + 5,6,7,8-Tetrahydromethanopterin <=> 5,10-Methylenetetrahydromethanopterin + Glycine + H2O (R09099, EC 2.1.2.1). Catalysed by glycine hydroxymethyltransferase: glyA.
  2-Phospho-D-glycerate <=> 3-Phospho-D-glycerate (R01518, EC 5.4.2.11). Catalysed by 2,3-bisphosphoglycerate-dependent phosphoglycerate mutase: DM992_05585; 2,3-bisphosphoglycerate-dependent phosphoglycerate mutase: DM992_00575.
  alpha-D-Glucose 6-phosphate <=> beta-D-Fructose 6-phosphate (R02740, EC 5.3.1.9). Catalysed by glucose-6-phosphate isomerase: DM992_10940.
  Toluate <=> cis-1,2-Dihydroxy-4-methylcyclohexa-3,5-diene-1-carboxylate. Toluate + Oxygen + NADPH + H+ <=> cis-1,2-Dihydroxy-4-methylcyclohexa-3,5-diene-1-carboxylate + NADP+ (R05291, EC 1.14.12.-). Catalysed by benzoate/toluate 1,2-dioxygenase subunit alpha: DM992_37895; benzoate/toluate 1,2-dioxygenase subunit beta: benB; benzoate/toluate 1,2-dioxygenase reductase component: DM992_37905.
  cis-1,2-Dihydroxy-4-methylcyclohexa-3,5-diene-1-carboxylate <=> 4-Methylcatechol. cis-1,2-Dihydroxy-4-methylcyclohexa-3,5-diene-1-carboxylate + NADP+ <=> 4-Methylcatechol + CO2 + NADPH + H+ (R05293, EC 1.3.1.67). Catalysed by dihydroxycyclohexadiene carboxylate dehydrogenase: DM992_37910.
  Homogentisate <=> 4-Maleylacetoacetate. Homogentisate + Oxygen <=> 4-Maleylacetoacetate (R02519, EC 1.13.11.5). Catalysed by homogentisate 1,2-dioxygenase: DM992_17500.
  4-Maleylacetoacetate <=> 4-Fumarylacetoacetate (R03181, EC 5.2.1.2). Catalysed by maleylacetoacetate isomerase: maiA (DM992_05830).
  Benzene-1,2,4-triol <=> 2-Maleylacetate. Benzene-1,2,4-triol + Oxygen <=> 2-Maleylacetate (R03891, EC 1.13.11.37). Catalysed by hydroxyquinol 1,2-dioxygenase: DM992_27845.
  Benzene-1,2,4-triol <=> 3-Hydroxy-cis,cis-muconate. Benzene-1,2,4-triol + Oxygen <=> 3-Hydroxy-cis,cis-muconate (R04061, EC 1.13.11.37). Catalysed by hydroxyquinol 1,2-dioxygenase: DM992_27845.
  3-Fumarylpyruvate <=> Fumarate + Pyruvate. 3-Fumarylpyruvate + H2O <=> Fumarate + Pyruvate (R01085, EC 3.7.1.20). Catalysed by fumarylpyruvate hydrolase: DM992_32190.
  4-Hydroxybenzoate <=> Phenol. 4-Hydroxybenzoate <=> Phenol + CO2 (R01238, EC 4.1.1.61). Catalysed by flavin prenyltransferase: DM992_01525.
  3,4-Dihydroxybenzoate <=> 3-Carboxy-cis,cis-muconate. 3,4-Dihydroxybenzoate + Oxygen <=> 3-Carboxy-cis,cis-muconate (R01631, EC 1.13.11.3). Catalysed by protocatechuate 3,4-dioxygenase, alpha subunit: pcaG (DM992_19395); protocatechuate 3,4-dioxygenase, beta subunit: pcaH (DM992_19390).
  Formate <=> CO2. Formate + NAD+ <=> H+ + CO2 + NADH (R00519, EC 1.17.1.9). Catalysed by formate dehydrogenase major subunit: DM992_16460, DM992_20510, fdnG (DM992_30810); formate dehydrogenase iron-sulfur subunit: DM992_16455, DM992_20505, fdxH (DM992_30815); formate dehydrogenase subunit delta: DM992_16465; formate dehydrogenase subunit gamma: DM992_16450, DM992_30820.
  4-Hydroxybenzoate <=> 3,4-Dihydroxybenzoate. 4-Hydroxybenzoate + Oxygen + NADPH + H+ <=> 3,4-Dihydroxybenzoate + NADP+ + H2O (R01298, EC 1.14.13.2). Catalysed by p-hydroxybenzoate 3-monooxygenase: DM992_18230, pobA (DM992_26235).
  Benzoate <=> (1R,6S)-1,6-Dihydroxycyclohexa-2,4-diene-1-carboxylate. Benzoate + NADPH + H+ + Oxygen <=> (1R,6S)-1,6-Dihydroxycyclohexa-2,4-diene-1-carboxylate + NADP+ (R05622, EC 1.14.12.10). Catalysed by benzoate/toluate 1,2-dioxygenase subunit alpha: DM992_37895; benzoate/toluate 1,2-dioxygenase subunit beta: benB; benzoate/toluate 1,2-dioxygenase reductase component: DM992_37905.
  2,3-Dihydroxytoluene <=> 2-Hydroxy-6-keto-2,4-heptadienoate. 2,3-Dihydroxytoluene + Oxygen <=> 2-Hydroxy-6-keto-2,4-heptadienoate (R04089, EC 1.13.11.2). Catalysed by catechol 2,3-dioxygenase: DM992_34335.
  Methylamine <=> Formaldehyde. Methylamine + H2O + 2 Amicyanin <=> Formaldehyde + Ammonia + 2 Reduced amicyanin + 2 H+ (R00606, EC 1.4.9.1). Catalysed by methylamine dehydrogenase light chain: DM992_22970; methylamine dehydrogenase heavy chain: DM992_22985.
  Formaldehyde <=> Formate. Formaldehyde + NAD+ + H2O <=> Formate + NADH + H+ (R00604, EC 1.2.1.46). Catalysed by glutathione-independent formaldehyde dehydrogenase: fdhA (DM992_23160).
  S-(Hydroxymethyl)glutathione <=> S-Formylglutathione. S-(Hydroxymethyl)glutathione + NAD+ <=> S-Formylglutathione + NADH + H+ (R06983, EC 1.1.1.284). Catalysed by S-(hydroxymethyl)glutathione dehydrogenase / alcohol dehydrogenase: DM992_06950.
  S-Formylglutathione <=> Formate. S-Formylglutathione + H2O <=> Formate + Glutathione (R00527, EC 3.1.2.12). Catalysed by S-formylglutathione hydrolase: fghA (DM992_06955).
  Methylamine <=> N-Methyl-L-glutamate. Methylamine + L-Glutamate <=> Ammonia + N-Methyl-L-glutamate (R01586, EC 2.1.1.21). Catalysed by methylamine---glutamate N-methyltransferase subunit A: DM992_17860; methylamine---glutamate N-methyltransferase subunit B: DM992_17865; methylamine---glutamate N-methyltransferase subunit C: DM992_17870.
  3-Hydroxybenzaldehyde <=> 3-Hydroxybenzoate. 3-Hydroxybenzaldehyde + NAD+ + H2O <=> 3-Hydroxybenzoate + NADH + H+ (R07667, EC 1.2.1.28). Catalysed by benzaldehyde dehydrogenase (NAD): DM992_18240, DM992_41140, DM992_41230.
  4-Hydroxybenzaldehyde <=> 4-Hydroxybenzoate. 4-Hydroxybenzaldehyde + NAD+ + H2O <=> 4-Hydroxybenzoate + NADH + H+ (R01293, EC 1.2.1.28). Catalysed by benzaldehyde dehydrogenase (NAD): DM992_18240, DM992_41140, DM992_41230.
  Coenzyme F420 <=> Reduced coenzyme F420. Coenzyme F420 + Hydrogen <=> Reduced coenzyme F420 (R03025, EC 1.12.98.1). Catalysed by coenzyme F420 hydrogenase subunit beta: DM992_25460.
  D-Gluconic acid <=> 6-Phospho-D-gluconate. ATP + D-Gluconic acid <=> ADP + 6-Phospho-D-gluconate (R01737, EC 2.7.1.12). Catalysed by gluconokinase: DM992_00690.
  D-Gluconic acid <=> 2-Keto-D-gluconic acid. D-Gluconic acid + NADP+ <=> 2-Keto-D-gluconic acid + NADPH + H+ (R01739, EC 1.1.1.215). Catalysed by glyoxylate/hydroxypyruvate/2-ketogluconate reductase: DM992_12090, DM992_16080.
  D-Gluconic acid <=> 2-Keto-D-gluconic acid. D-Gluconic acid + FAD <=> 2-Keto-D-gluconic acid + FADH2 (R01741, EC 1.1.99.3). Catalysed by gluconate 2-dehydrogenase alpha chain: DM992_19150; gluconate 2-dehydrogenase gamma chain: DM992_19155.
  2-Dehydro-3-deoxy-D-gluconate <=> (4S)-4,6-Dihydroxy-2,5-dioxohexanoate. 2-Dehydro-3-deoxy-D-gluconate + NAD+ <=> (4S)-4,6-Dihydroxy-2,5-dioxohexanoate + NADH + H+ (R01542, EC 1.1.1.127). Catalysed by 2-dehydro-3-deoxy-D-gluconate 5-dehydrogenase: kduD (DM992_27030).
  L-Aspartate 4-semialdehyde <=> (2S,4S)-4-Hydroxy-2,3,4,5-tetrahydrodipicolinate. L-Aspartate 4-semialdehyde + Pyruvate <=> (2S,4S)-4-Hydroxy-2,3,4,5-tetrahydrodipicolinate + H2O (R10147, EC 4.3.3.7). Catalysed by 4-hydroxy-tetrahydrodipicolinate synthase: dapA (DM992_05095), DM992_09765, DM992_14990, DM992_25595, DM992_34905.
  2-Oxohept-3-enedioate <=> 2,4-Dihydroxyhept-2-enedioate. 2-Oxohept-3-enedioate + H2O <=> 2,4-Dihydroxyhept-2-enedioate (R04132, EC 4.2.1.-). Catalysed by 2-oxo-hept-3-ene-1,7-dioate hydratase: hpaH (DM992_19090).
  3-Hydroxypimeloyl-CoA <=> 3-Oxopimeloyl-CoA. 3-Hydroxypimeloyl-CoA + NAD+ <=> 3-Oxopimeloyl-CoA + NADH + H+ (R05305, EC 1.1.1.35). Catalysed by 3-hydroxyacyl-CoA dehydrogenase: DM992_05475, DM992_06350, DM992_11000.
  3-Oxopimeloyl-CoA <=> Glutaryl-CoA. 3-Oxopimeloyl-CoA + CoA <=> Glutaryl-CoA + Acetyl-CoA (R05586, EC 2.3.1.16). Catalysed by acetyl-CoA acyltransferase: DM992_06355.
  Xanthine <=> Urate. Xanthine + NAD+ + H2O <=> Urate + NADH + H+ (R02103, EC 1.17.1.4). Catalysed by xanthine dehydrogenase small subunit: xdhA (DM992_17445); xanthine dehydrogenase large subunit: xdhB (DM992_17440); xanthine dehydrogenase YagT iron-sulfur-binding subunit: DM992_32970.
  5-Hydroxyisourate <=> 5-Hydroxy-2-oxo-4-ureido-2,5-dihydro-1H-imidazole-5-carboxylate. 5-Hydroxyisourate + H2O <=> 5-Hydroxy-2-oxo-4-ureido-2,5-dihydro-1H-imidazole-5-carboxylate (R06601, EC 3.5.2.17). Catalysed by 5-hydroxyisourate hydrolase: uraH (DM992_10715).
  (S)-Allantoin <=> Allantoate. (S)-Allantoin + H2O <=> Allantoate (R02425, EC 3.5.2.5). Catalysed by allantoinase: puuE (DM992_10675).
  Allantoate <=> (S)-Ureidoglycolate + Urea. Allantoate + H2O <=> (S)-Ureidoglycolate + Urea (R02422, EC 3.5.3.4). Catalysed by allantoicase: alc (DM992_00780), alc (DM992_10685).
  Urea <=> HCO3- + Ammonia. Urea + 2 H2O <=> HCO3- + 2 Ammonia (R13420, EC 3.5.1.5). Catalysed by urease subunit alpha: ureC (DM992_17110); urease subunit beta: DM992_17105; urease subunit gamma: ureA (DM992_17100).
  Ammonia <=> L-Glutamine. ATP + L-Glutamate + Ammonia <=> ADP + Orthophosphate + L-Glutamine (R00253, EC 6.3.1.2). Catalysed by glutamine synthetase: DM992_04890, DM992_09370, glnA (DM992_09485), glnT (DM992_17855), DM992_22005.
  (S)-Ureidoglycine <=> (S)-Ureidoglycolate. (S)-Ureidoglycine + H2O <=> (S)-Ureidoglycolate + Ammonia (R05554, EC 3.5.3.26). Catalysed by (S)-ureidoglycine aminohydrolase: DM992_24730.
  (S)-Allantoin <=> (R)(-)-Allantoin (R03925, EC 5.1.99.3). Catalysed by allantoin racemase: DM992_10670, DM992_20155.
  Urate <=> 5-Hydroxyisourate. Urate + NADH + H+ + Oxygen <=> 5-Hydroxyisourate + NAD+ + H2O (R09514, EC 1.14.13.113). Catalysed by FAD-dependent urate hydroxylase: DM992_28625.
  Acrylic acid <=> Propenoyl-CoA. Acetyl-CoA + Acrylic acid <=> Acetate + Propenoyl-CoA (R05509, EC 2.8.3.12). Catalysed by glutaconate CoA-transferase, subunit B: DM992_32515.
  Acrylic acid <=> Acrylamide. Acrylic acid + Ammonia <=> Acrylamide + H2O (R05551, EC 3.5.1.4). Catalysed by amidase: DM992_02900, DM992_05435, DM992_20720, DM992_28260, DM992_28740, DM992_31285.
  O-Succinyl-L-homoserine + Hydrogen sulfide <=> L-Homocysteine + Succinate (R01288, EC 2.5.1.-). Catalysed by O-succinylhomoserine sulfhydrylase: DM992_30715.
  Hydrogen sulfide <=> Polysulfide. n Hydrogen sulfide + n Quinone <=> Polysulfide + n Hydroquinone (R10152, EC 1.8.5.4). Catalysed by sulfide:quinone oxidoreductase: DM992_12000, DM992_13975.
  3-Oxoadipate <=> 2-Maleylacetate. 3-Oxoadipate + NAD+ <=> 2-Maleylacetate + NADH + H+ (R02988, EC 1.3.1.32). Catalysed by maleylacetate reductase: DM992_27840.
  3-Oxoadipate <=> 2-Maleylacetate. 3-Oxoadipate + NADP+ <=> 2-Maleylacetate + NADPH + H+ (R02989, EC 1.3.1.32). Catalysed by maleylacetate reductase: DM992_27840.
  3-Oxoadipate <=> 3-Oxoadipyl-CoA. Succinyl-CoA + 3-Oxoadipate <=> Succinate + 3-Oxoadipyl-CoA (R02990, EC 2.8.3.6). Catalysed by 3-oxoadipate CoA-transferase, alpha subunit: DM992_26240; 3-oxoadipate CoA-transferase, beta subunit: DM992_26245.
  Methanethiol <=> Hydrogen sulfide. Methanethiol + Oxygen + H2O <=> Hydrogen sulfide + Formaldehyde + Hydrogen peroxide (R01851, EC 1.8.3.4). Catalysed by methanethiol oxidase: DM992_07090.
  Thiosulfate <=> Sulfite. Thiosulfate + Cyanide ion <=> Sulfite + Thiocyanate (R01931, EC 2.8.1.1). Catalysed by thiosulfate/3-mercaptopyruvate sulfurtransferase: DM992_30175.
  Thiosulfate <=> Tetrathionate. Tetrathionate + 2 e- <=> 2 Thiosulfate (R10150). Catalysed by tetrathionate reductase subunit B: DM992_39035.
  Carbamoyl phosphate <=> Ammonia + CO2. ATP + Ammonia + HCO3- <=> ADP + Carbamoyl phosphate + H2O (R00150, EC 2.7.2.2). Catalysed by carbamate kinase: DM992_12265.
  D-Glucose 1-phosphate <=> UDP-glucose. UTP + D-Glucose 1-phosphate <=> Diphosphate + UDP-glucose (R00289, EC 2.7.7.9). Catalysed by UTP--glucose-1-phosphate uridylyltransferase: galU (DM992_14295), galU (DM992_30755).
  UDP-glucose <=> UDP-glucuronate. UDP-glucose + H2O + 2 NAD+ <=> UDP-glucuronate + 2 NADH + 2 H+ (R00286, EC 1.1.1.22). Catalysed by UDPglucose 6-dehydrogenase: DM992_16355, DM992_29905.
  O-Phospho-L-serine <=> L-Serine. O-Phospho-L-serine + H2O <=> L-Serine + Orthophosphate (R00582, EC 3.1.3.3). Catalysed by phosphoserine phosphatase: serB (DM992_11740).
  (R)-Lactate <=> Pyruvate. (R)-Lactate + NAD+ <=> Pyruvate + NADH + H+ (R00704, EC 1.1.1.28). Catalysed by D-lactate dehydrogenase (quinone): DM992_26600; D-lactate dehydrogenase: DM992_17475.
  Ethanol <=> Acetaldehyde. Ethanol + NADP+ <=> Acetaldehyde + NADPH + H+ (R00746, EC 1.1.1.2). Catalysed by alcohol dehydrogenase (NADP+): DM992_04280.
  Ethanol <=> Acetaldehyde. Ethanol + NAD+ <=> Acetaldehyde + NADH + H+ (R00754, EC 1.1.1.1). Catalysed by S-(hydroxymethyl)glutathione dehydrogenase / alcohol dehydrogenase: DM992_06950; alcohol dehydrogenase, propanol-preferring: DM992_12400, DM992_32870.
  D-Fructose 1-phosphate <=> Glycerone phosphate. D-Fructose 1-phosphate <=> Glycerone phosphate + D-Glyceraldehyde (R02568, EC 4.1.2.13). Catalysed by fructose-bisphosphate aldolase, class II: DM992_06840.
  alpha-D-Glucose <=> beta-D-Glucose (R01602, EC 5.1.3.3). Catalysed by aldose 1-epimerase: DM992_00875, DM992_34405.
  beta-D-Glucose <=> beta-D-Glucose 6-phosphate. ATP + beta-D-Glucose <=> ADP + beta-D-Glucose 6-phosphate (R01600, EC 2.7.1.2). Catalysed by glucokinase: DM992_16840, DM992_28470.
  alpha-D-Glucose <=> alpha-D-Glucose 6-phosphate. ATP + alpha-D-Glucose <=> ADP + alpha-D-Glucose 6-phosphate (R01786, EC 2.7.1.2). Catalysed by glucokinase: DM992_16840, DM992_28470.
  D-Glucose 1-phosphate <=> alpha-D-Glucose 6-phosphate (R00959, EC 5.4.2.2). Catalysed by phosphomannomutase / phosphoglucomutase: DM992_17145.
  Butanal <=> Butanoyl-CoA. Butanal + CoA + NAD+ <=> Butanoyl-CoA + NADH + H+ (R01172, EC 1.2.1.10, 1.2.1.87). Catalysed by acetaldehyde/propanal dehydrogenase: DM992_32620.
  Butanoyl-CoA <=> Crotonoyl-CoA. Butanoyl-CoA + NAD+ <=> Crotonoyl-CoA + NADH + H+ (R01171, EC 1.3.1.44). Catalysed by enoyl-[acyl-carrier protein] reductase / trans-2-enoyl-CoA reductase (NAD+): DM992_24790.
  myo-Inositol <=> 2,4,6/3,5-Pentahydroxycyclohexanone. myo-Inositol + NAD+ <=> 2,4,6/3,5-Pentahydroxycyclohexanone + NADH + H+ (R01183, EC 1.1.1.18). Catalysed by myo-inositol 2-dehydrogenase / D-chiro-inositol 1-dehydrogenase: iolG (DM992_06540), DM992_14355.
  2,4,6/3,5-Pentahydroxycyclohexanone <=> 3D-3,5/4-Trihydroxycyclohexane-1,2-dione. 2,4,6/3,5-Pentahydroxycyclohexanone <=> 3D-3,5/4-Trihydroxycyclohexane-1,2-dione + H2O (R02782, EC 4.2.1.44). Catalysed by inosose dehydratase: DM992_14350, iolE (DM992_14390).
  3D-3,5/4-Trihydroxycyclohexane-1,2-dione <=> 5-Deoxy-D-glucuronate. 3D-3,5/4-Trihydroxycyclohexane-1,2-dione + H2O <=> 5-Deoxy-D-glucuronate (R08603, EC 3.7.1.22). Catalysed by 3D-(3,5/4)-trihydroxycyclohexane-1,2-dione acylhydrolase (decyclizing): iolD (DM992_14385).
  5-Deoxy-D-glucuronate <=> 2-Deoxy-5-keto-D-gluconic acid (R08503, EC 5.3.1.30). Catalysed by 5-deoxy-glucuronate isomerase: iolB (DM992_14395).
  2-Deoxy-5-keto-D-gluconic acid <=> 2-Deoxy-5-keto-D-gluconic acid 6-phosphate. 2-Deoxy-5-keto-D-gluconic acid + ATP <=> 2-Deoxy-5-keto-D-gluconic acid 6-phosphate + ADP (R05661, EC 2.7.1.92). Catalysed by 5-dehydro-2-deoxygluconokinase: iolC (DM992_14380).
  Benzoyl phosphate <=> Benzoate. Benzoyl phosphate + H2O <=> Benzoate + Orthophosphate (R01421, EC 3.6.1.7). Catalysed by acylphosphatase: DM992_25315.
  Pyridoxine <=> Pyridoxal. Pyridoxine + NADP+ <=> Pyridoxal + NADPH + H+ (R01708, EC 1.1.1.65). Catalysed by pyridoxine 4-dehydrogenase: DM992_28495.
  Pyridoxamine <=> Pyridoxal. Pyridoxamine + H2O + Oxygen <=> Pyridoxal + Ammonia + Hydrogen peroxide (R01710, EC 1.4.3.5). Catalysed by pyridoxamine 5'-phosphate oxidase: pdxH (DM992_07115), DM992_28195.
  Pyridoxine <=> Pyridoxal. Pyridoxine + Oxygen <=> Pyridoxal + Hydrogen peroxide (R01711, EC 1.4.3.5). Catalysed by pyridoxamine 5'-phosphate oxidase: pdxH, DM992_28195.
  L-Homoserine <=> O-Phospho-L-homoserine. ATP + L-Homoserine <=> ADP + O-Phospho-L-homoserine (R01771, EC 2.7.1.39). Catalysed by homoserine kinase type II: DM992_30125.
  O-Phospho-L-homoserine <=> L-Threonine. O-Phospho-L-homoserine + H2O <=> L-Threonine + Orthophosphate (R01466, EC 4.2.3.1). Catalysed by threonine synthase: DM992_11360.
  L-Threonine <=> Glycine. L-Threonine <=> Glycine + Acetaldehyde (R00751, EC 4.1.2.48). Catalysed by threonine aldolase: DM992_24880, DM992_37390.
  L-Homoserine <=> L-Aspartate 4-semialdehyde. L-Homoserine + NAD+ <=> L-Aspartate 4-semialdehyde + NADH + H+ (R01773, EC 1.1.1.3). Catalysed by homoserine dehydrogenase: DM992_11355, DM992_18155.
  L-Homoserine <=> L-Aspartate 4-semialdehyde. L-Homoserine + NADP+ <=> L-Aspartate 4-semialdehyde + NADPH + H+ (R01775, EC 1.1.1.3). Catalysed by homoserine dehydrogenase: DM992_11355, DM992_18155.
  L-Homoserine <=> O-Succinyl-L-homoserine. Succinyl-CoA + L-Homoserine <=> CoA + O-Succinyl-L-homoserine (R01777, EC 2.3.1.46). Catalysed by homoserine O-acetyltransferase/O-succinyltransferase: DM992_04305.
  Testosterone <=> Androstenedione. Testosterone + NAD+ <=> Androstenedione + NADH + H+ (R01836, EC 1.1.1.51). Catalysed by 3(or 17)beta-hydroxysteroid dehydrogenase: DM992_32810.
  Androstenedione <=> Androsta-1,4-diene-3,17-dione. Androstenedione + Acceptor <=> Androsta-1,4-diene-3,17-dione + Reduced acceptor (R09884, EC 1.3.99.4). Catalysed by 3-oxosteroid 1-dehydrogenase: DM992_32455, DM992_41125.
  Androsta-1,4-diene-3,17-dione <=> 9alpha-Hydroxyandrosta-1,4-diene-3,17-dione. Androsta-1,4-diene-3,17-dione + 2 Reduced ferredoxin + 2 H+ + Oxygen <=> 9alpha-Hydroxyandrosta-1,4-diene-3,17-dione + 2 Oxidized ferredoxin + H2O (R09860, EC 1.14.15.30). Catalysed by 3-ketosteroid 9alpha-monooxygenase subunit A: DM992_32590; 3-ketosteroid 9alpha-monooxygenase subunit B: DM992_32470.
  3-Hydroxy-9,10-secoandrosta-1,3,5(10)-triene-9,17-dione <=> 3,4-Dihydroxy-9,10-secoandrosta-1,3,5(10)-triene-9,17-dione. 3-Hydroxy-9,10-secoandrosta-1,3,5(10)-triene-9,17-dione + Reduced FMN + Oxygen <=> 3,4-Dihydroxy-9,10-secoandrosta-1,3,5(10)-triene-9,17-dione + FMN + H2O (R09819, EC 1.14.14.12). Catalysed by 3-hydroxy-9,10-secoandrosta-1,3,5(10)-triene-9,17-dione monooxygenase: DM992_32450.
  3,4-Dihydroxy-9,10-secoandrosta-1,3,5(10)-triene-9,17-dione <=> 3-Hydroxy-5,9,17-trioxo-4,5:9,10-disecoandrosta-1(10),2-dien-4-oate. 3,4-Dihydroxy-9,10-secoandrosta-1,3,5(10)-triene-9,17-dione + Oxygen <=> 3-Hydroxy-5,9,17-trioxo-4,5:9,10-disecoandrosta-1(10),2-dien-4-oate (R04597, EC 1.13.11.25). Catalysed by 3,4-dihydroxy-9,10-secoandrosta-1,3,5(10)-triene-9,17-dione 4,5-dioxygenase: DM992_32505.
